Cardiolipin Biosynthesis CL(16:1(9Z)/16:1(9Z)/18:2(9Z,12Z)/18:1(11Z)) (SMP0077754, PW078770)

Organism: Bos taurus
Category: Metabolic

Summary:
Cardiolipin (CL) is an important component of the inner mitochondrial membrane where it constitutes about 20% of the total lipid composition. It is essential for the optimal function of numerous enzymes that are involved in mitochondrial energy metabolism. (Wikipedia) Cardiolipin biosynthesis occurs mainly in the mitochondria, but there also exists an alternative synthesis route for CDP-diacylglycerol that takes place in the endoplasmic reticulum. This second route may supplement this pathway. All membrane-localized enzymes are coloured dark green in the image. First, dihydroxyacetone phosphate (or glycerone phosphate) from glycolysis is used by the cytosolic enzyme glycerol-3-phosphate dehydrogenase [NAD(+)] to synthesize sn-glycerol 3-phosphate. Second, the mitochondrial outer membrane enzyme glycerol-3-phosphate acyltransferase esterifies an acyl-group to the sn-1 position of sn-glycerol 3-phosphate to form 1-acyl-sn-glycerol 3-phosphate (lysophosphatidic acid or LPA). Third, the enzyme 1-acyl-sn-glycerol-3-phosphate acyltransferase converts LPA into phosphatidic acid (PA or 1,2-diacyl-sn-glycerol 3-phosphate) by esterifying an acyl-group to the sn-2 position of the glycerol backbone. PA is then transferred to the inner mitochondrial membrane to continue cardiolipin synthesis. Fourth, magnesium-dependent phosphatidate cytidylyltransferase catalyzes the conversion of PA into CDP-diacylglycerol. Fifth, CDP-diacylglycerol--glycerol-3-phosphate 3-phosphatidyltransferase synthesizes phosphatidylglycerophosphate (PGP). Sixth, phosphatidylglycerophosphatase and protein-tyrosine phosphatase dephosphorylates PGP to form phosphatidylglycerol (PG). Last, cardiolipin synthase catalyzes the synthesis of cardiolipin by transferring a phosphatidyl group from a second CDP-diacylglycerol to PG. It requires a divalent metal cation cofactor.

Proteins:
Glycerol-3-phosphate dehydrogenase [NAD(+)], cytoplasmic (GPD1, Q5EA88); Phosphatidate cytidylyltransferase 2 (CDS2, A0JNC1); Dihydroxyacetone phosphate acyltransferase (GNPAT, A4IF87); CDP-diacylglycerol--glycerol-3-phosphate 3-phosphatidyltransferase, mitochondrial (PGS1, Q2KJ28); CRLS1 protein (CRLS1, A5PJS7); Protein tyrosine phosphatase, mitochondrial 1 (PTPMT1, Q2NKZ7); 1-acyl-sn-glycerol-3-phosphate acyltransferase delta (AGPAT4, Q5E9R2)

Metabolites:
CDP-DG(16:1(9Z)/16:1(9Z)); CDP-DG(18:2(9Z,12Z)/18:1(11Z)); CL(16:1(9Z)/16:1(9Z)/18:2(9Z,12Z)/18:1(11Z)); Coenzyme A; Cytidine monophosphate; Cytidine triphosphate; Dihydroxyacetone phosphate; Glycerol 3-phosphate; Hydrogen Ion; LPA(16:1(9Z)/0:0); NAD; NADH; PA(16:1(9Z)/16:1(9Z)); PG(16:1(9Z)/16:1(9Z)); PGP(16:1(9Z)/16:1(9Z)); Palmitoleyl-CoA; Phosphate; Pyrophosphate; Water

Steps:
1. NADH + Dihydroxyacetone phosphate + Hydrogen Ion => NAD + Glycerol 3-phosphate; catalyst: Glycerol-3-phosphate dehydrogenase [NAD(+)], cytoplasmic (GPD1)
2. Palmitoleyl-CoA + Glycerol 3-phosphate => Coenzyme A + LPA(16:1(9Z)/0:0); catalyst: Dihydroxyacetone phosphate acyltransferase (GNPAT)
3. LPA(16:1(9Z)/0:0) + Palmitoleyl-CoA => Coenzyme A + PA(16:1(9Z)/16:1(9Z)); catalyst: 1-acyl-sn-glycerol-3-phosphate acyltransferase delta (AGPAT4)
4. Transport: PA(16:1(9Z)/16:1(9Z)) [Mitochondrial Outer Membrane] => PA(16:1(9Z)/16:1(9Z)) [Mitochondrial Inner Membrane]
5. Cytidine triphosphate + PA(16:1(9Z)/16:1(9Z)) => CDP-DG(16:1(9Z)/16:1(9Z)) + Pyrophosphate; catalyst: Phosphatidate cytidylyltransferase 2 (CDS2); EC 2.7.7.41
6. CDP-DG(16:1(9Z)/16:1(9Z)) + Glycerol 3-phosphate => Cytidine monophosphate + PGP(16:1(9Z)/16:1(9Z)); catalyst: CDP-diacylglycerol--glycerol-3-phosphate 3-phosphatidyltransferase, mitochondrial (PGS1); EC 2.7.8.5
7. PGP(16:1(9Z)/16:1(9Z)) + Water => PG(16:1(9Z)/16:1(9Z)) + Phosphate; catalyst: Protein tyrosine phosphatase, mitochondrial 1 (PTPMT1)
8. CDP-DG(18:2(9Z,12Z)/18:1(11Z)) + PG(16:1(9Z)/16:1(9Z)) => Cytidine monophosphate + CL(16:1(9Z)/16:1(9Z)/18:2(9Z,12Z)/18:1(11Z)); catalyst: CRLS1 protein (CRLS1)

Linked pathways:
Glycolysis via Dihydroxyacetone phosphate